A KEGG organism pathway
Organism: Bacillus subtilis subsp. subtilis RO-NN-1 (Prokaryotes > Bacteria > Bacilli > Bacillus)
Projected from a reference pathway through KEGG orthologs, so not all of it need apply to this organism.

## Reaction sequence 1
Step 1: Chorismate <=> Isochorismate (R01717, EC 5.4.4.2). Catalysed by isochorismate synthase: I33_3290; menaquinone-specific isochorismate synthase: I33_3142.
Step 2: Isochorismate => 2-Succinyl-5-enolpyruvyl-6-hydroxy-3-cyclohexene-1-carboxylate. Isochorismate + 2-Oxoglutarate <=> 2-Succinyl-5-enolpyruvyl-6-hydroxy-3-cyclohexene-1-carboxylate + CO2 (R08165, EC 2.2.1.9). Catalysed by 2-succinyl-5-enolpyruvyl-6-hydroxy-3-cyclohexene-1-carboxylate synthase: menD (I33_3141).
Step 3: 2-Succinyl-5-enolpyruvyl-6-hydroxy-3-cyclohexene-1-carboxylate => (1R,6R)-6-Hydroxy-2-succinylcyclohexa-2,4-diene-1-carboxylate. 2-Succinyl-5-enolpyruvyl-6-hydroxy-3-cyclohexene-1-carboxylate <=> (1R,6R)-6-Hydroxy-2-succinylcyclohexa-2,4-diene-1-carboxylate + Pyruvate (R08166, EC 4.2.99.20). Catalysed by 2-succinyl-6-hydroxy-2,4-cyclohexadiene-1-carboxylate synthase: I33_3140.
Step 4: (1R,6R)-6-Hydroxy-2-succinylcyclohexa-2,4-diene-1-carboxylate => 2-Succinylbenzoate. 2-Succinylbenzoate + H2O <=> (1R,6R)-6-Hydroxy-2-succinylcyclohexa-2,4-diene-1-carboxylate (R04031, EC 4.2.1.113). Catalysed by o-succinylbenzoate synthase: menC (I33_3137).
Step 5: 2-Succinylbenzoate => 2-Succinylbenzoyl-CoA. ATP + 2-Succinylbenzoate + CoA <=> AMP + Diphosphate + 2-Succinylbenzoyl-CoA (R04030, EC 6.2.1.26). Catalysed by o-succinylbenzoate---CoA ligase: menE (I33_3138).
Step 6: 2-Succinylbenzoyl-CoA <=> 1,4-Dihydroxy-2-naphthoyl-CoA. 2-Succinylbenzoyl-CoA <=> 1,4-Dihydroxy-2-naphthoyl-CoA + H2O (R07263, EC 4.1.3.36). Catalysed by naphthoate synthase: menB (I33_3139).
Step 7: 1,4-Dihydroxy-2-naphthoyl-CoA => 1,4-Dihydroxy-2-naphthoate. 1,4-Dihydroxy-2-naphthoyl-CoA + H2O <=> 1,4-Dihydroxy-2-naphthoate + CoA (R07262, EC 3.1.2.28). Catalysed by 1,4-dihydroxy-2-naphthoyl-CoA hydrolase: I33_3259.
Step 8: 1,4-Dihydroxy-2-naphthoate + all-trans-Polyprenyl diphosphate => Demethylmenaquinol. all-trans-Polyprenyl diphosphate + 1,4-Dihydroxy-2-naphthoate <=> Demethylmenaquinol + Diphosphate + CO2 (R10757, EC 2.5.1.74). Catalysed by 1,4-dihydroxy-2-naphthoate polyprenyltransferase: menA (I33_4003).
Step 9: Demethylmenaquinol => Menaquinol. Demethylmenaquinol + S-Adenosyl-L-methionine <=> Menaquinol + S-Adenosyl-L-homocysteine (R09736, EC 2.1.1.163). Catalysed by demethylmenaquinone methyltransferase / 2-methoxy-6-polyprenyl-1,4-benzoquinol methylase: menG (I33_2335).

## Further reactions
* 2-Methoxy-6-all-trans-polyprenyl-1,4-benzoquinol => 5-Methoxy-2-methyl-3-(all-trans-polyprenyl)benzene-1,4-diol. S-Adenosyl-L-methionine + 2-Methoxy-6-all-trans-polyprenyl-1,4-benzoquinol <=> S-Adenosyl-L-homocysteine + 5-Methoxy-2-methyl-3-(all-trans-polyprenyl)benzene-1,4-diol (R09737, EC 2.1.1.201). Catalysed by demethylmenaquinone methyltransferase / 2-methoxy-6-polyprenyl-1,4-benzoquinol methylase: menG.
* 4-Hydroxy-3-polyprenylbenzoate => 2-Polyprenylphenol. 2-Polyprenylphenol + CO2 <=> 4-Hydroxy-3-polyprenylbenzoate (R04985, EC 4.1.1.98). Catalysed by flavin prenyltransferase: I33_0415.
* Phylloquinone => Phylloquinol. Phylloquinone + NADH + H+ <=> Phylloquinol + NAD+ (R03816, EC 1.6.5.2). Catalysed by NAD(P)H dehydrogenase (quinone): I33_1029.
* Menaquinone => Menaquinol. Menaquinone + H+ + NADH <=> Menaquinol + NAD+ (R02964, EC 1.6.5.2). Catalysed by NAD(P)H dehydrogenase (quinone): I33_1029.
* 2-Polyprenyl-6-methoxy-1,4-benzoquinone + S-Adenosyl-L-methionine <=> 2-Polyprenyl-3-methyl-6-methoxy-1,4-benzoquinone + S-Adenosyl-L-homocysteine (R08774). Catalysed by demethylmenaquinone methyltransferase / 2-methoxy-6-polyprenyl-1,4-benzoquinol methylase: menG.

## Compounds on the reference map, across all species
L-Tyrosine; 4-Hydroxybenzoate; p-Coumaroyl-CoA; Chorismate; Geranyl diphosphate; Geranylgeranyl diphosphate; Ubiquinol; trans-Cinnamate; Homogentisate; 4-Coumarate; Menaquinone; Isochorismate; 3-(4-Hydroxyphenyl)pyruvate; Phylloquinone; alpha-Tocopherol; gamma-Tocopherol; 2-Succinylbenzoate; 4-Hydroxybenzoyl-CoA; 2-Succinylbenzoyl-CoA; Phylloquinol; 1,4-Dihydroxy-2-naphthoate; (R)-3-(4-Hydroxyphenyl)lactate; 4-(beta-D-Glucosyloxy)benzoate; all-trans-Nonaprenyl diphosphate; Phytyl diphosphate; 2-Polyprenylphenol; (1R,6R)-6-Hydroxy-2-succinylcyclohexa-2,4-diene-1-carboxylate; Menaquinol; all-trans-Polyprenyl diphosphate; 4-Hydroxy-3-polyprenylbenzoate; Vitamin K1 epoxide; Spirodilactone; Geranylhydroquinone; 2-Phytyl-1,4-naphthoquinone; delta-Tocopherol; beta-Tocopherol; alpha-Tocotrienol; beta-Tocotrienol; gamma-Tocotrienol; delta-Tocotrienol; 1,4-Dihydroxy-2-naphthoyl-CoA; 2-Methyl-6-phytylquinol; 2,3-Dimethyl-5-phytylquinol; 2-Succinyl-5-enolpyruvyl-6-hydroxy-3-cyclohexene-1-carboxylate; Plastoquinol-9; Futalosine; Dehypoxanthine futalosine; Cyclic dehypoxanthine futalosine; 1,4-Dihydroxy-6-naphthoate; Shikonin; 2-Polyprenyl-6-hydroxyphenol; 2-Polyprenyl-6-methoxyphenol; 3,4-Dihydroxy-5-polyprenylbenzoate; 3-Methoxy-4-hydroxy-5-polyprenylbenzoate; 2-Methyl-6-solanyl-1,4-benzoquinol; Geranyl-hydroxybenzoate; 3''-Hydroxy-geranylhydroquinone; Deoxyshikonin; Dihydroechinofuran; Dihydroshikonofuran; Demethylmenaquinol; 2-Methoxy-6-all-trans-polyprenyl-1,4-benzoquinol; 5-Methoxy-2-methyl-3-(all-trans-polyprenyl)benzene-1,4-diol; 2,3-Epoxymenaquinone; 6-Geranylgeranyl-2-methylbenzene-1,4-diol; 6-Geranylgeranyl-2,3-dimethylbenzene-1,4-diol; 3-[(1-Carboxyvinyl)oxy]benzoate; 6-Amino-6-deoxyfutalosine; Demethylphylloquinol; 3-Demethylubiquinol; 2-Carboxy-1,4-naphthoquinone

Name of this pathway: Ubiquinone and other terpenoid-quinone biosynthesis - Bacillus subtilis subsp. subtilis RO-NN-1
KEGG pathway bsr00130
Class: Metabolism > Metabolism of cofactors and vitamins

Ubiquinone (UQ), also called coenzyme Q, and plastoquinone (PQ) are electron carriers in oxidative phosphorylation and photosynthesis, respectively. The quinoid nucleus of ubiquinone is derived from the shikimate pathway; 4-hydroxybenzoate is directly formed from chorismate in bacteria, while it can be formed from either chorismate or tyrosine in yeast. The following biosynthesis of terpenoid moiety involves reactions of prenylation, decarboxylation, and three hydroxylations alternating with three methylations. The order of these reactions are somewhat different between bacteria and yeast. Phylloquinone (vitamin K1), menaquinone (vitamin K2), and tocopherol (vitamin E) are fat-soluble vitamins. Phylloquinone is a compound present in all photosynthetic plants serving as a cofactor for photosystem I-mediated electron transport. Menaquinone is an obligatory component of the electron-transfer pathway in bacteria.

## Modules complete in this genome
* Menaquinone biosynthesis, chorismate (+ polyprenyl-PP) => menaquinol (M00116)

## Related pathways
* Oxidative phosphorylation; Phenylalanine, tyrosine and tryptophan biosynthesis; Terpenoid backbone biosynthesis
